Organism: Bos taurus
Category: Metabolic

Description
A triglyceride (TG, triacylglycerol, TAG, or triacylglyceride) is an ester derived from glycerol and three fatty acids. Triglycerides are the main constituents of body fat in humans and other animals, as well as vegetable fat. They are also present in the blood to enable the bidirectional transference of adipose fat and blood glucose from the liver, and are a major component of human skin oils (Wikipedia). De novo biosynthesis of triglycerides is also known as the phosphatidic acid pathway, and it is mainly associated with the liver and adipose tissue. All membrane-localized enzymes are coloured dark green in the image. First, dihydroxyacetone phosphate (or glycerone phosphate) from glycolysis is used by the cytosolic enzyme glycerol-3-phosphate dehydrogenase [NAD(+)] to synthesize sn-glycerol 3-phosphate. Second, the mitochondrial outer membrane enzyme glycerol-3-phosphate acyltransferase esterifies an acyl-group to the sn-1 position of sn-glycerol 3-phosphate to form 1-acyl-sn-glycerol 3-phosphate (lysophosphatidic acid or LPA). The next three steps are localized to the endoplasmic reticulum membrane. The enzyme 1-acyl-sn-glycerol-3-phosphate acyltransferase converts LPA into phosphatidic acid (1,2-diacyl-sn-glycerol 3-phosphate) by esterifying an acyl-group to the sn-2 position of the glycerol backbone. Next, magnesium-dependent phosphatidate phosphatase catalyzes the conversion of phosphatidic acid into diacylglycerol. Last, the enzyme diacylglycerol O-acyltransferase synthesizes triacylglycerol from diacylglycerol and a fatty acyl-CoA.

Reactions and transport
1. NADH + Dihydroxyacetone phosphate + Hydrogen Ion => NAD + Glycerol 3-phosphate; catalyst: Glycerol-3-phosphate dehydrogenase [NAD(+)], cytoplasmic (GPD1)
2. Pentadecanoyl-CoA + Glycerol 3-phosphate => Coenzyme A + LPA(15:0/0:0); catalyst: Dihydroxyacetone phosphate acyltransferase (GNPAT)
3. Transport: LPA(15:0/0:0) [Mitochondrial Outer Membrane] => LPA(15:0/0:0) [Endoplasmic Reticulum Membrane]
4. LPA(15:0/0:0) + Eicosadienoyl-CoA => Coenzyme A + PA(15:0/20:2(11Z,14Z)); catalyst: 1-acyl-sn-glycerol-3-phosphate acyltransferase alpha (AGPAT1)
5. Water + PA(15:0/20:2(11Z,14Z)) => DG(15:0/20:2(11Z,14Z)/0:0) + Phosphate; catalyst: Lipin 1 (LPIN1)
6. Clupanodonoyl-CoA + DG(15:0/20:2(11Z,14Z)/0:0) => TG(15:0/20:2(11Z,14Z)/22:5(7Z,10Z,13Z,16Z,19Z)) + Coenzyme A; catalyst: Diacylglycerol O-acyltransferase 1 (DGAT1)

Linked pathways
Glycolysis via Dihydroxyacetone phosphate

Proteins
Glycerol-3-phosphate dehydrogenase [NAD(+)], cytoplasmic (GPD1, Q5EA88); Dihydroxyacetone phosphate acyltransferase (GNPAT, A4IF87); Lipin 1 (LPIN1, E1BPE8); Diacylglycerol O-acyltransferase 1 (DGAT1, Q8MK44); 1-acyl-sn-glycerol-3-phosphate acyltransferase alpha (AGPAT1, Q95JH2)

Metabolites
Clupanodonoyl-CoA; Coenzyme A; DG(15:0/20:2(11Z,14Z)/0:0); Dihydroxyacetone phosphate; Eicosadienoyl-CoA; Glycerol 3-phosphate; Hydrogen Ion; LPA(15:0/0:0); NAD; NADH; PA(15:0/20:2(11Z,14Z)); Pentadecanoyl-CoA; Phosphate; TG(15:0/20:2(11Z,14Z)/22:5(7Z,10Z,13Z,16Z,19Z)); Water

Pathway: De Novo Triacylglycerol Biosynthesis TG(15:0/20:2(11Z,14Z)/22:5(7Z,10Z,13Z,16Z,19Z)) (SMP0073762, PW074778)